sucrose degradation VII (sucrose 3-dehydrogenase) in an organism or community that the file does not name
Subsystem of GCA_003479805.1 (dienerlab/2026_strain_course), a genome-scale metabolic model of an organism or community that the file does not name. It holds 3 reactions.

reaction | equation | compartment | EC | gene rule | PMID
ATP:D-fructose 6-phosphotransferase | ATP + D-Fructose → H+ + ADP + D-fructose-6-phosphate | cytosol | 2.7.1.4 | - | -
ATP:D-fructose 6-phosphotransferase | ATP + D-Fructose → H+ + ADP + 6-O-phosphonato-beta-D-fructofuranose | cytosol | 2.7.1.4 | - | -
ATP:D-fructose 6-phosphotransferase | ATP + FRUCTOSE → H+ + ADP + 6-O-phosphonato-beta-D-fructofuranose | cytosol | 2.7.1.4 | - | -